# Valine, leucine and isoleucine degradation - Agarivorans sp. B2Z047
KEGG pathway agq00280
Organism: Agarivorans sp. B2Z047 (Prokaryotes > Bacteria > other Gammaproteobacteria > Agarivorans)
Derived from the reference map by orthology, which does not show that the pathway is active here.
Class: Metabolism > Amino acid metabolism

Reactions:
- L-Leucine <=> 4-Methyl-2-oxopentanoate. L-Leucine + 2-Oxoglutarate <=> 4-Methyl-2-oxopentanoate + L-Glutamate (R01090, EC 2.6.1.42). Catalysed by branched-chain amino acid aminotransferase: LQZ07_17860.
- Enzyme N6-(dihydrolipoyl)lysine => Enzyme N6-(lipoyl)lysine. Enzyme N6-(dihydrolipoyl)lysine + NAD+ <=> Enzyme N6-(lipoyl)lysine + NADH + H+ (R07618, EC 1.8.1.4). Catalysed by dihydrolipoyl dehydrogenase: lpdA (LQZ07_05210), LQZ07_23610.
- 2-Methylbut-2-enoyl-CoA => (2S,3S)-3-Hydroxy-2-methylbutanoyl-CoA. (2S,3S)-3-Hydroxy-2-methylbutanoyl-CoA <=> 2-Methylbut-2-enoyl-CoA + H2O (R04204, EC 4.2.1.17). Catalysed by 3-hydroxyacyl-CoA dehydrogenase / enoyl-CoA hydratase / 3-hydroxybutyryl-CoA epimerase: fadJ (LQZ07_15580); 3-hydroxyacyl-CoA dehydrogenase / enoyl-CoA hydratase / 3-hydroxybutyryl-CoA epimerase / enoyl-CoA isomerase: fadB (LQZ07_00095).
- (2S,3S)-3-Hydroxy-2-methylbutanoyl-CoA <=> 2-Methylacetoacetyl-CoA. (2S,3S)-3-Hydroxy-2-methylbutanoyl-CoA + NAD+ <=> 2-Methylacetoacetyl-CoA + NADH + H+ (R04203, EC 1.1.1.35). Catalysed by 3-hydroxyacyl-CoA dehydrogenase / enoyl-CoA hydratase / 3-hydroxybutyryl-CoA epimerase: fadJ; 3-hydroxyacyl-CoA dehydrogenase / enoyl-CoA hydratase / 3-hydroxybutyryl-CoA epimerase / enoyl-CoA isomerase: fadB.
- 2-Methylacetoacetyl-CoA => Propanoyl-CoA + Acetyl-CoA. Propanoyl-CoA + Acetyl-CoA <=> CoA + 2-Methylacetoacetyl-CoA (R00927, EC 2.3.1.16). Catalysed by acetyl-CoA acyltransferase: fadA (LQZ07_00090), fadI (LQZ07_15585).
- Acetyl-CoA <=> Acetoacetyl-CoA. 2 Acetyl-CoA <=> CoA + Acetoacetyl-CoA (R00238, EC 2.3.1.16). Catalysed by acetyl-CoA acyltransferase: fadA, fadI.
- 2-Methylprop-2-enoyl-CoA => (S)-3-Hydroxyisobutyryl-CoA. 2-Methylprop-2-enoyl-CoA + H2O <=> (S)-3-Hydroxyisobutyryl-CoA (R04224, EC 4.2.1.17). Catalysed by 3-hydroxyacyl-CoA dehydrogenase / enoyl-CoA hydratase / 3-hydroxybutyryl-CoA epimerase: fadJ; 3-hydroxyacyl-CoA dehydrogenase / enoyl-CoA hydratase / 3-hydroxybutyryl-CoA epimerase / enoyl-CoA isomerase: fadB.
- (S)-3-Hydroxyisobutyrate <=> (S)-Methylmalonate semialdehyde. (S)-3-Hydroxyisobutyrate + NAD+ <=> (S)-Methylmalonate semialdehyde + NADH + H+ (R05066, EC 1.1.1.31). Catalysed by 3-hydroxyisobutyrate dehydrogenase: LQZ07_08980.
- 3-Methylcrotonyl-CoA <=> 3-Hydroxyisovaleryl-CoA. 3-Hydroxyisovaleryl-CoA <=> 3-Methylcrotonyl-CoA + H2O (R04137, EC 4.2.1.17). Catalysed by 3-hydroxyacyl-CoA dehydrogenase / enoyl-CoA hydratase / 3-hydroxybutyryl-CoA epimerase: fadJ; 3-hydroxyacyl-CoA dehydrogenase / enoyl-CoA hydratase / 3-hydroxybutyryl-CoA epimerase / enoyl-CoA isomerase: fadB.
- L-Valine <=> 3-Methyl-2-oxobutanoic acid. L-Valine + 2-Oxoglutarate <=> 3-Methyl-2-oxobutanoic acid + L-Glutamate (R01214, EC 2.6.1.42). Catalysed by branched-chain amino acid aminotransferase: LQZ07_17860.
- 2-Methyl-3-oxopropanoate => Propanoyl-CoA. 2-Methyl-3-oxopropanoate + CoA + NAD+ <=> Propanoyl-CoA + CO2 + NADH + H+ (R00922, EC 1.2.1.27). Catalysed by malonate-semialdehyde dehydrogenase (acetylating) / methylmalonate-semialdehyde dehydrogenase: LQZ07_00155.
- L-Isoleucine <=> (S)-3-Methyl-2-oxopentanoic acid. L-Isoleucine + 2-Oxoglutarate <=> (S)-3-Methyl-2-oxopentanoic acid + L-Glutamate (R02199, EC 2.6.1.42). Catalysed by branched-chain amino acid aminotransferase: LQZ07_17860.
- L-3-Aminoisobutanoate <=> (S)-Methylmalonate semialdehyde. L-Alanine + (S)-Methylmalonate semialdehyde <=> Pyruvate + L-3-Aminoisobutanoate (R04187, EC 2.6.1.18). Catalysed by beta-alanine--pyruvate transaminase: LQZ07_00160.
- L-3-Aminoisobutanoate <=> (S)-Methylmalonate semialdehyde. L-3-Aminoisobutanoate + 2-Oxoglutarate <=> (S)-Methylmalonate semialdehyde + L-Glutamate (R04188, EC 2.6.1.22). Catalysed by 4-aminobutyrate aminotransferase / (S)-3-amino-2-methylpropionate transaminase / 5-aminovalerate transaminase: gabT (LQZ07_13855).
